Inositol phosphate metabolism - Shewanella baltica OS185
KEGG pathway sbm00562
Organism: Shewanella baltica OS185 (Prokaryotes > Bacteria > other Gammaproteobacteria > Shewanella)
Projected from a reference pathway through KEGG orthologs, so not all of it need apply to this organism.
Class: Metabolism > Carbohydrate metabolism

Reactions:
- 1D-myo-Inositol 3-phosphate => myo-Inositol. 1D-myo-Inositol 3-phosphate + H2O <=> myo-Inositol + Orthophosphate (R01187, EC 3.1.3.25). Catalysed by myo-inositol-1(or 4)-monophosphatase: Shew185_2390.
- Inositol 1-phosphate => myo-Inositol. Inositol 1-phosphate + H2O <=> myo-Inositol + Orthophosphate (R01185, EC 3.1.3.25). Catalysed by myo-inositol-1(or 4)-monophosphatase: Shew185_2390.
- 3-Oxopropanoate => Acetyl-CoA. 3-Oxopropanoate + CoA + NAD+ <=> Acetyl-CoA + CO2 + NADH + H+ (R00705, EC 1.2.1.18, 1.2.1.27). Catalysed by malonate-semialdehyde dehydrogenase (acetylating) / methylmalonate-semialdehyde dehydrogenase: Shew185_1151, Shew185_1490.
- 3-Oxopropanoate => Acetyl-CoA. 3-Oxopropanoate + CoA + NADP+ <=> Acetyl-CoA + CO2 + NADPH + H+ (R00706, EC 1.2.1.18). Catalysed by malonate-semialdehyde dehydrogenase (acetylating) / methylmalonate-semialdehyde dehydrogenase: Shew185_1151, Shew185_1490.
- Glycerone phosphate => D-Glyceraldehyde 3-phosphate. D-Glyceraldehyde 3-phosphate <=> Glycerone phosphate (R01015, EC 5.3.1.1). Catalysed by triosephosphate isomerase (TIM): Shew185_3284.
- myo-Inositol 4-phosphate => myo-Inositol. myo-Inositol 4-phosphate + H2O <=> myo-Inositol + Orthophosphate (R01186, EC 3.1.3.25). Catalysed by myo-inositol-1(or 4)-monophosphatase: Shew185_2390.
